One subsystem of Lactobacillus salivarius strain KLA002 (Tjmoutinho/Lactobacillus), a genome-scale metabolic model of Ligilactobacillus salivarius: 3 reactions and 2 genes.
The model file names no subsystems; reactions are grouped by the subsystem or pathway that their identifiers have in BiGG, VMH, KEGG or MetaCyc, so a group may be only a fragment of its pathway.

1. rxn03366, EC 1.2.1.-
   H2O + NADP + 5-(2'-Formylethyl)-4,6-dihydroxypicolinate ⇌ NADPH + 2 H+ + 5-(2'-Carboxyethyl)-4,6-dihydroxypicolinate  (cytosol)
   Genes: 1624__SBML_DOTTSBML_DOT__peg_._65

2. rxn03365, EC 1.2.1.-
   H2O + NAD + 5-(2'-Formylethyl)-4,6-dihydroxypicolinate ⇌ NADH + 2 H+ + 5-(2'-Carboxyethyl)-4,6-dihydroxypicolinate  (cytosol)
   Genes: 1624__SBML_DOTTSBML_DOT__peg_._65

3. Indole-3-acetamide amidohydrolase, EC 3.5.1.4
   H2O + Indole-3-acetamide → NH3 + Indoleacetate  (cytosol)
   Genes: 1624__SBML_DOTTSBML_DOT__peg_._1899

Genes: 1624__SBML_DOTTSBML_DOT__peg_._65, 1624__SBML_DOTTSBML_DOT__peg_._1899

Subsystem: Tryptophan metabolism